Histidine metabolism in Staphylococcus aureus subsp. aureus M013
Subsystem of Path2Models BMID000000141873, a genome-scale metabolic model of Staphylococcus aureus subsp. aureus M013. It holds 14 reactions and 13 genes.
The model assigns no subsystems; reactions are grouped by the KEGG pathway of their KEGG reaction, so a group may be only a fragment of its pathway. Arrows are two-way because the pipeline did not curate directions.

- H(+) + H2O + 4-Imidazolone-5-propanoate <-> H(+) + N-formimidoyl-L-glutamate(1-) in the intracellular. 4-imidazolone-5-propanoate amidohydrolase (EC 3.5.2.7), encoded by M013TW_2288. KEGG R02288.
- H2O + N-formimidoyl-L-glutamate(1-) <-> formamide + L-glutamate in the intracellular. N-Formimino-L-glutamate formiminohydrolase (EC 3.5.3.8), encoded by M013TW_2291. KEGG R02285.
- 3-(imidazol-4-yl)-2-oxopropyl phosphate(2-) + L-glutamate <-> L-histidinol phosphate(1-) + 2-oxoglutarate in the intracellular. 5-Amino-2-oxopentanoate:2-oxoglutarate aminotransferase (EC 2.6.1.9), encoded by M013TW_0710 or M013TW_2660. KEGG R03243.
- H(+) + D-erythro-1-(imidazol-4-yl)glycerol 3-phosphate(2-) + 5-amino-1-(5-phospho-D-ribosyl)imidazole-4-carboxamide(2-) + L-glutamate <-> 5-[(5-phospho-1-deoxy-D-ribulos-1-ylimino)methylamino]-1-(5-phospho-D-ribosyl)imidazole-4-carboxamide + L-glutamine zwitterion in the intracellular. R04558 (EC 2.4.2.-, 4.1.3.-), encoded by M013TW_2656 or M013TW_2658. KEGG R04558.
- 1-(5-phospho-D-ribosyl)-5-[(5-phospho-D-ribosylamino)methylideneamino]imidazole-4-carboxamide(4-) <-> 5-[(5-phospho-1-deoxy-D-ribulos-1-ylimino)methylamino]-1-(5-phospho-D-ribosyl)imidazole-4-carboxamide in the intracellular. N-(5'-Phospho-D-ribosylformimino)-5-amino-1- (5''-phospho-D-ribosyl)-4-imidazolecarboxamide ketol-isomerase (EC 5.3.1.16), encoded by M013TW_2657. KEGG R04640.
- L-glutamate + 5-formimidoyltetrahydrofolate(2-) <-> N-formimidoyl-L-glutamate(1-) + (6S)-5,6,7,8-tetrahydrofolate in the intracellular. 5-Formiminotetrahydrofolate:L-glutamate N-formiminotransferase (EC 2.1.2.5, 4.3.1.4), encoded by M013TW_2291. KEGG R02287.
- H(+) + 4-Imidazolone-5-propanoate <-> H(+) + H2O + trans-urocanate in the intracellular. 4,5-Dihydro-4-oxo-5-imidazolepropanoate hydro-lyase (EC 4.2.1.49), encoded by M013TW_2289. KEGG R02914.
- NH4(+) + trans-urocanate <-> L-histidine zwitterion in the intracellular. L-histidine ammonia-lyase (urocanate-forming) (EC 4.3.1.3), encoded by M013TW_0009. KEGG R01168.
- H2O + L-histidinal + NAD(+) <-> 2 H(+) + NADH(2-) + L-histidine zwitterion in the intracellular. L-histidinal:NAD+ oxidoreductase (EC 1.1.1.23), encoded by M013TW_2661. KEGG R01163.
- H(+) + NADH(2-) + L-histidinal <-> L-histidinol(1+) + NAD(+) in the intracellular. L-Histidinol:NAD+ oxidoreductase (EC 1.1.1.23), encoded by M013TW_2661. KEGG R03012.
- ATP + 5-phosphoribosyl diphosphate <-> diphosphate(3-) + 1-(5-phospho-D-ribosyl)-ATP in the intracellular. 1-(5-phospho-D-ribosyl)-ATP:diphosphate phospho-alpha-D-ribosyl-transferase (EC 2.4.2.17), encoded by M013TW_2662. KEGG R01071.
- H(+) + diphosphate(3-) + 1-(5-phosphoribosyl)-5'-AMP <-> 1-(5-phospho-D-ribosyl)-ATP + H2O in the intracellular. Phosphoribosyl-ATP pyrophosphohydrolase (EC 3.6.1.31), encoded by M013TW_2655. KEGG R04035.
- 3-(imidazol-4-yl)-2-oxopropyl phosphate(2-) + H2O <-> D-erythro-1-(imidazol-4-yl)glycerol 3-phosphate(2-) in the intracellular. D-erythro-1-(Imidazol-4-yl)glycerol 3-phosphate hydro-lyase (EC 4.2.1.19), encoded by M013TW_2659. KEGG R03457.
- 1-(5-phospho-D-ribosyl)-5-[(5-phospho-D-ribosylamino)methylideneamino]imidazole-4-carboxamide(4-) <-> 1-(5-phosphoribosyl)-5'-AMP + H2O in the intracellular. 1-(5-phospho-D-ribosyl)-AMP 1,6-hydrolase (EC 3.5.4.19), encoded by M013TW_2655. KEGG R04037.

Genes: M013TW_2291, M013TW_2288, M013TW_2289, M013TW_0009, M013TW_2662, M013TW_2661, M013TW_0710, M013TW_2660, M013TW_2659, M013TW_2657, M013TW_2655, M013TW_2656, M013TW_2658